Metabolic pathways - Achromobacter sp. ES-001 (part 1 of 9)
KEGG pathway acha01100
Organism: Achromobacter sp. ES-001 (Prokaryotes > Bacteria > Betaproteobacteria > Achromobacter)
Genes are placed on KEGG's reference pathway by orthology. The organism may not use every step.
Class: Pathway map

Fatty acid biosynthesis, elongation (module M00083, complete in this genome)
Step 1: Acetyl-[acyl-carrier protein] + Malonyl-[acyl-carrier protein] <=> Acetoacetyl-[acp]. Acetyl-[acyl-carrier protein] + Malonyl-[acyl-carrier protein] <=> Acetoacetyl-[acp] + CO2 + Acyl-carrier protein (R04355, EC 2.3.1.179, 2.3.1.41). Catalysed by 3-oxoacyl-[acyl-carrier-protein] synthase I: KYT87_10150; 3-oxoacyl-[acyl-carrier-protein] synthase II: fabF (KYT87_06540), KYT87_10135.
Step 2: Acetoacetyl-[acp] <=> (3R)-3-Hydroxybutanoyl-[acyl-carrier protein]. (3R)-3-Hydroxybutanoyl-[acyl-carrier protein] + NADP+ <=> Acetoacetyl-[acp] + NADPH + H+ (R04533, EC 1.1.1.100). Catalysed by 3-oxoacyl-[acyl-carrier protein] reductase: KYT87_03495, KYT87_03650, fabG (KYT87_06530), fabG (KYT87_10140), KYT87_10600, fabG (KYT87_15860), KYT87_17425, KYT87_17710, KYT87_19385, KYT87_20615, KYT87_20995, KYT87_25715, KYT87_26760, KYT87_26860, KYT87_27055.
Step 3: (3R)-3-Hydroxybutanoyl-[acyl-carrier protein] <=> But-2-enoyl-[acyl-carrier protein]. (3R)-3-Hydroxybutanoyl-[acyl-carrier protein] <=> But-2-enoyl-[acyl-carrier protein] + H2O (R04428, EC 4.2.1.59). Catalysed by 3-hydroxyacyl-[acyl-carrier-protein] dehydratase: fabZ (KYT87_11565).
Step 4: But-2-enoyl-[acyl-carrier protein] <=> Butyryl-[acp]. Butyryl-[acp] + NAD+ <=> But-2-enoyl-[acyl-carrier protein] + NADH + H+ (R04429, EC 1.3.1.9). Catalysed by enoyl-[acyl-carrier protein] reductase I: fabI (KYT87_02970), fabI (KYT87_22855); enoyl-[acyl-carrier protein] reductase / trans-2-enoyl-CoA reductase (NAD+): KYT87_13360. Alternatively: Butyryl-[acp] + NADP+ <=> But-2-enoyl-[acyl-carrier protein] + NADPH + H+ (R04430, EC 1.3.1.10). Catalysed by enoyl-[acyl-carrier protein] reductase I: fabI.
Step 5: Butyryl-[acp] + Malonyl-[acyl-carrier protein] <=> 3-Oxohexanoyl-[acp]. Butyryl-[acp] + Malonyl-[acyl-carrier protein] <=> 3-Oxohexanoyl-[acp] + CO2 + Acyl-carrier protein (R04952, EC 2.3.1.179, 2.3.1.41). Catalysed by 3-oxoacyl-[acyl-carrier-protein] synthase I: KYT87_10150; 3-oxoacyl-[acyl-carrier-protein] synthase II: fabF, KYT87_10135.
Step 6: 3-Oxohexanoyl-[acp] <=> (3R)-3-Hydroxyhexanoyl-[acyl-carrier protein]. (3R)-3-Hydroxyhexanoyl-[acyl-carrier protein] + NADP+ <=> 3-Oxohexanoyl-[acp] + NADPH + H+ (R04953, EC 1.1.1.100). Catalysed by 3-oxoacyl-[acyl-carrier protein] reductase: KYT87_03495, KYT87_03650, fabG, KYT87_10600, KYT87_17425, KYT87_17710, KYT87_19385, KYT87_20615, KYT87_20995, KYT87_25715, KYT87_26760, KYT87_26860, KYT87_27055.
Step 7: (3R)-3-Hydroxyhexanoyl-[acyl-carrier protein] <=> trans-Hex-2-enoyl-[acp]. (3R)-3-Hydroxyhexanoyl-[acyl-carrier protein] <=> trans-Hex-2-enoyl-[acp] + H2O (R04954, EC 4.2.1.59). Catalysed by 3-hydroxyacyl-[acyl-carrier-protein] dehydratase: fabZ.
Step 8: trans-Hex-2-enoyl-[acp] <=> Hexanoyl-[acp]. Hexanoyl-[acp] + NAD+ <=> trans-Hex-2-enoyl-[acp] + NADH + H+ (R04955, EC 1.3.1.9). Catalysed by enoyl-[acyl-carrier protein] reductase I: fabI; enoyl-[acyl-carrier protein] reductase / trans-2-enoyl-CoA reductase (NAD+): KYT87_13360. Alternatively: Hexanoyl-[acp] + NADP+ <=> trans-Hex-2-enoyl-[acp] + NADPH + H+ (R04956, EC 1.3.1.10). Catalysed by enoyl-[acyl-carrier protein] reductase I: fabI.
Step 9: Hexanoyl-[acp] + Malonyl-[acyl-carrier protein] <=> 3-Oxooctanoyl-[acp]. Hexanoyl-[acp] + Malonyl-[acyl-carrier protein] <=> 3-Oxooctanoyl-[acp] + CO2 + Acyl-carrier protein (R04957, EC 2.3.1.179, 2.3.1.41). Catalysed by 3-oxoacyl-[acyl-carrier-protein] synthase I: KYT87_10150; 3-oxoacyl-[acyl-carrier-protein] synthase II: fabF, KYT87_10135.
Step 10: 3-Oxooctanoyl-[acp] <=> (3R)-3-Hydroxyoctanoyl-[acyl-carrier protein]. (3R)-3-Hydroxyoctanoyl-[acyl-carrier protein] + NADP+ <=> 3-Oxooctanoyl-[acp] + NADPH + H+ (R04536, EC 1.1.1.100). Catalysed by 3-oxoacyl-[acyl-carrier protein] reductase: KYT87_03495, KYT87_03650, fabG, KYT87_10600, KYT87_17425, KYT87_17710, KYT87_19385, KYT87_20615, KYT87_20995, KYT87_25715, KYT87_26760, KYT87_26860, KYT87_27055.
Step 11: (3R)-3-Hydroxyoctanoyl-[acyl-carrier protein] <=> trans-Oct-2-enoyl-[acp]. (3R)-3-Hydroxyoctanoyl-[acyl-carrier protein] <=> trans-Oct-2-enoyl-[acp] + H2O (R04537, EC 4.2.1.59). Catalysed by 3-hydroxyacyl-[acyl-carrier-protein] dehydratase: fabZ.
Step 12: trans-Oct-2-enoyl-[acp] <=> Octanoyl-[acp]. Octanoyl-[acp] + NAD+ <=> trans-Oct-2-enoyl-[acp] + NADH + H+ (R04958, EC 1.3.1.9). Catalysed by enoyl-[acyl-carrier protein] reductase I: fabI; enoyl-[acyl-carrier protein] reductase / trans-2-enoyl-CoA reductase (NAD+): KYT87_13360. Alternatively: Octanoyl-[acp] + NADP+ <=> trans-Oct-2-enoyl-[acp] + NADPH + H+ (R04959, EC 1.3.1.10). Catalysed by enoyl-[acyl-carrier protein] reductase I: fabI.
Step 13: Octanoyl-[acp] + Malonyl-[acyl-carrier protein] <=> 3-Oxodecanoyl-[acp]. Octanoyl-[acp] + Malonyl-[acyl-carrier protein] <=> 3-Oxodecanoyl-[acp] + CO2 + Acyl-carrier protein (R04960, EC 2.3.1.179, 2.3.1.41). Catalysed by 3-oxoacyl-[acyl-carrier-protein] synthase I: KYT87_10150; 3-oxoacyl-[acyl-carrier-protein] synthase II: fabF, KYT87_10135.
Step 14: 3-Oxodecanoyl-[acp] <=> (3R)-3-Hydroxydecanoyl-[acyl-carrier protein]. (3R)-3-Hydroxydecanoyl-[acyl-carrier protein] + NADP+ <=> 3-Oxodecanoyl-[acp] + NADPH (R04534, EC 1.1.1.100). Catalysed by 3-oxoacyl-[acyl-carrier protein] reductase: KYT87_03495, KYT87_03650, fabG, KYT87_10600, KYT87_17425, KYT87_17710, KYT87_19385, KYT87_20615, KYT87_20995, KYT87_25715, KYT87_26760, KYT87_26860, KYT87_27055.
Step 15: (3R)-3-Hydroxydecanoyl-[acyl-carrier protein] <=> trans-Dec-2-enoyl-[acp]. (3R)-3-Hydroxydecanoyl-[acyl-carrier protein] <=> trans-Dec-2-enoyl-[acp] + H2O (R04535, EC 4.2.1.59). Catalysed by 3-hydroxyacyl-[acyl-carrier-protein] dehydratase: fabZ.
Step 16: trans-Dec-2-enoyl-[acp] <=> Decanoyl-[acp]. Decanoyl-[acp] + NAD+ <=> trans-Dec-2-enoyl-[acp] + NADH + H+ (R04961, EC 1.3.1.9). Catalysed by enoyl-[acyl-carrier protein] reductase I: fabI; enoyl-[acyl-carrier protein] reductase / trans-2-enoyl-CoA reductase (NAD+): KYT87_13360. Alternatively: Decanoyl-[acp] + NADP+ <=> trans-Dec-2-enoyl-[acp] + NADPH + H+ (R04962, EC 1.3.1.10). Catalysed by enoyl-[acyl-carrier protein] reductase I: fabI.
Step 17: Decanoyl-[acp] + Malonyl-[acyl-carrier protein] <=> 3-Oxododecanoyl-[acp]. Decanoyl-[acp] + Malonyl-[acyl-carrier protein] <=> 3-Oxododecanoyl-[acp] + CO2 + Acyl-carrier protein (R04963, EC 2.3.1.179, 2.3.1.41). Catalysed by 3-oxoacyl-[acyl-carrier-protein] synthase I: KYT87_10150; 3-oxoacyl-[acyl-carrier-protein] synthase II: fabF, KYT87_10135.
Step 18: 3-Oxododecanoyl-[acp] <=> (3R)-3-Hydroxydodecanoyl-[acyl-carrier protein]. (3R)-3-Hydroxydodecanoyl-[acyl-carrier protein] + NADP+ <=> 3-Oxododecanoyl-[acp] + NADPH + H+ (R04964, EC 1.1.1.100). Catalysed by 3-oxoacyl-[acyl-carrier protein] reductase: KYT87_03495, KYT87_03650, fabG, KYT87_10600, KYT87_17425, KYT87_17710, KYT87_19385, KYT87_20615, KYT87_20995, KYT87_25715, KYT87_26760, KYT87_26860, KYT87_27055.
Step 19: (3R)-3-Hydroxydodecanoyl-[acyl-carrier protein] <=> trans-Dodec-2-enoyl-[acp]. (3R)-3-Hydroxydodecanoyl-[acyl-carrier protein] <=> trans-Dodec-2-enoyl-[acp] + H2O (R04965, EC 4.2.1.59). Catalysed by 3-hydroxyacyl-[acyl-carrier-protein] dehydratase: fabZ.
Step 20: trans-Dodec-2-enoyl-[acp] <=> Dodecanoyl-[acyl-carrier protein]. Dodecanoyl-[acyl-carrier protein] + NAD+ <=> trans-Dodec-2-enoyl-[acp] + NADH + H+ (R04724, EC 1.3.1.9). Catalysed by enoyl-[acyl-carrier protein] reductase I: fabI; enoyl-[acyl-carrier protein] reductase / trans-2-enoyl-CoA reductase (NAD+): KYT87_13360. Alternatively: Dodecanoyl-[acyl-carrier protein] + NADP+ <=> trans-Dodec-2-enoyl-[acp] + NADPH + H+ (R04725, EC 1.3.1.10). Catalysed by enoyl-[acyl-carrier protein] reductase I: fabI.
Step 21: Dodecanoyl-[acyl-carrier protein] + Malonyl-[acyl-carrier protein] <=> 3-Oxotetradecanoyl-[acp]. Dodecanoyl-[acyl-carrier protein] + Malonyl-[acyl-carrier protein] <=> 3-Oxotetradecanoyl-[acp] + CO2 + Acyl-carrier protein (R04726, EC 2.3.1.179, 2.3.1.41). Catalysed by 3-oxoacyl-[acyl-carrier-protein] synthase I: KYT87_10150; 3-oxoacyl-[acyl-carrier-protein] synthase II: fabF, KYT87_10135.
Step 22: 3-Oxotetradecanoyl-[acp] <=> (3R)-3-Hydroxytetradecanoyl-[acyl-carrier protein]. (3R)-3-Hydroxytetradecanoyl-[acyl-carrier protein] + NADP+ <=> 3-Oxotetradecanoyl-[acp] + NADPH + H+ (R04566, EC 1.1.1.100). Catalysed by 3-oxoacyl-[acyl-carrier protein] reductase: KYT87_03495, KYT87_03650, fabG, KYT87_10600, KYT87_17425, KYT87_17710, KYT87_19385, KYT87_20615, KYT87_20995, KYT87_25715, KYT87_26760, KYT87_26860, KYT87_27055.
Step 23: (3R)-3-Hydroxytetradecanoyl-[acyl-carrier protein] <=> trans-Tetradec-2-enoyl-[acp]. (3R)-3-Hydroxytetradecanoyl-[acyl-carrier protein] <=> trans-Tetradec-2-enoyl-[acp] + H2O (R04568, EC 4.2.1.59). Catalysed by 3-hydroxyacyl-[acyl-carrier-protein] dehydratase: fabZ.
Step 24: trans-Tetradec-2-enoyl-[acp] <=> Tetradecanoyl-[acp]. Tetradecanoyl-[acp] + NAD+ <=> trans-Tetradec-2-enoyl-[acp] + NADH + H+ (R04966, EC 1.3.1.9). Catalysed by enoyl-[acyl-carrier protein] reductase I: fabI; enoyl-[acyl-carrier protein] reductase / trans-2-enoyl-CoA reductase (NAD+): KYT87_13360. Alternatively: Tetradecanoyl-[acp] + NADP+ <=> trans-Tetradec-2-enoyl-[acp] + NADPH + H+ (R04967, EC 1.3.1.10). Catalysed by enoyl-[acyl-carrier protein] reductase I: fabI.
Step 25: Tetradecanoyl-[acp] + Malonyl-[acyl-carrier protein] <=> 3-Oxohexadecanoyl-[acp]. Tetradecanoyl-[acp] + Malonyl-[acyl-carrier protein] <=> 3-Oxohexadecanoyl-[acp] + CO2 + Acyl-carrier protein (R04968, EC 2.3.1.179, 2.3.1.41). Catalysed by 3-oxoacyl-[acyl-carrier-protein] synthase I: KYT87_10150; 3-oxoacyl-[acyl-carrier-protein] synthase II: fabF, KYT87_10135.
Step 26: 3-Oxohexadecanoyl-[acp] <=> (3R)-3-Hydroxypalmitoyl-[acyl-carrier protein]. (3R)-3-Hydroxypalmitoyl-[acyl-carrier protein] + NADP+ <=> 3-Oxohexadecanoyl-[acp] + NADPH + H+ (R04543, EC 1.1.1.100). Catalysed by 3-oxoacyl-[acyl-carrier protein] reductase: KYT87_03495, KYT87_03650, fabG, KYT87_10600, KYT87_17425, KYT87_17710, KYT87_19385, KYT87_20615, KYT87_20995, KYT87_25715, KYT87_26760, KYT87_26860, KYT87_27055.
Step 27: (3R)-3-Hydroxypalmitoyl-[acyl-carrier protein] <=> trans-Hexadec-2-enoyl-[acp]. (3R)-3-Hydroxypalmitoyl-[acyl-carrier protein] <=> trans-Hexadec-2-enoyl-[acp] + H2O (R04544, EC 4.2.1.59). Catalysed by 3-hydroxyacyl-[acyl-carrier-protein] dehydratase: fabZ.
Step 28: trans-Hexadec-2-enoyl-[acp] <=> Hexadecanoyl-[acp]. Hexadecanoyl-[acp] + NAD+ <=> trans-Hexadec-2-enoyl-[acp] + NADH + H+ (R04969, EC 1.3.1.9). Catalysed by enoyl-[acyl-carrier protein] reductase I: fabI; enoyl-[acyl-carrier protein] reductase / trans-2-enoyl-CoA reductase (NAD+): KYT87_13360. Alternatively: Hexadecanoyl-[acp] + NADP+ <=> trans-Hexadec-2-enoyl-[acp] + NADPH + H+ (R04970, EC 1.3.1.10). Catalysed by enoyl-[acyl-carrier protein] reductase I: fabI.

beta-Oxidation (module M00087, complete in this genome)
Step 1: Palmitoyl-CoA <=> trans-Hexadec-2-enoyl-CoA. Palmitoyl-CoA + FAD <=> trans-Hexadec-2-enoyl-CoA + FADH2 (R01279, EC 1.3.8.7, 1.3.8.8, 1.3.99.-). Catalysed by acyl-CoA dehydrogenase: KYT87_02425, KYT87_11435, KYT87_13530, KYT87_26100; long-chain-acyl-CoA dehydrogenase: KYT87_20610; acyl-CoA dehydrogenase: KYT87_03880, KYT87_18940.
Step 2: trans-Hexadec-2-enoyl-CoA <=> (S)-3-Hydroxyhexadecanoyl-CoA. (S)-3-Hydroxyhexadecanoyl-CoA <=> trans-Hexadec-2-enoyl-CoA + H2O (R04738, EC 4.2.1.17). Catalysed by enoyl-CoA hydratase: KYT87_01755; 3-hydroxyacyl-CoA dehydrogenase / enoyl-CoA hydratase / 3-hydroxybutyryl-CoA epimerase: KYT87_18950.
Step 3: (S)-3-Hydroxyhexadecanoyl-CoA <=> 3-Oxopalmitoyl-CoA. (S)-3-Hydroxyhexadecanoyl-CoA + NAD+ <=> 3-Oxopalmitoyl-CoA + NADH + H+ (R04737, EC 1.1.1.35). Catalysed by 3-hydroxyacyl-CoA dehydrogenase / enoyl-CoA hydratase / 3-hydroxybutyryl-CoA epimerase: KYT87_18950; 3-hydroxyacyl-CoA dehydrogenase: KYT87_12435, KYT87_16535, KYT87_18960, KYT87_20125.
Step 4: 3-Oxopalmitoyl-CoA <=> Tetradecanoyl-CoA + Acetyl-CoA. Tetradecanoyl-CoA + Acetyl-CoA <=> CoA + 3-Oxopalmitoyl-CoA (R03991, EC 2.3.1.16). Catalysed by acetyl-CoA acyltransferase: KYT87_12430, KYT87_16685, KYT87_18965, KYT87_27270.
Step 5: Tetradecanoyl-CoA <=> trans-Tetradec-2-enoyl-CoA. Tetradecanoyl-CoA + FAD <=> trans-Tetradec-2-enoyl-CoA + FADH2 (R03990, EC 1.3.8.7, 1.3.8.8, 1.3.99.-). Catalysed by acyl-CoA dehydrogenase: KYT87_02425, KYT87_11435, KYT87_13530, KYT87_26100; long-chain-acyl-CoA dehydrogenase: KYT87_20610; acyl-CoA dehydrogenase: KYT87_03880, KYT87_18940.
Step 6: trans-Tetradec-2-enoyl-CoA <=> (S)-3-Hydroxytetradecanoyl-CoA. (S)-3-Hydroxytetradecanoyl-CoA <=> trans-Tetradec-2-enoyl-CoA + H2O (R04740, EC 4.2.1.17). Catalysed by enoyl-CoA hydratase: KYT87_01755; 3-hydroxyacyl-CoA dehydrogenase / enoyl-CoA hydratase / 3-hydroxybutyryl-CoA epimerase: KYT87_18950.
Step 7: (S)-3-Hydroxytetradecanoyl-CoA <=> 3-Oxotetradecanoyl-CoA. (S)-3-Hydroxytetradecanoyl-CoA + NAD+ <=> 3-Oxotetradecanoyl-CoA + NADH (R04739, EC 1.1.1.35). Catalysed by 3-hydroxyacyl-CoA dehydrogenase / enoyl-CoA hydratase / 3-hydroxybutyryl-CoA epimerase: KYT87_18950; 3-hydroxyacyl-CoA dehydrogenase: KYT87_12435, KYT87_16535, KYT87_18960, KYT87_20125.
Step 8: 3-Oxotetradecanoyl-CoA <=> Lauroyl-CoA + Acetyl-CoA. Lauroyl-CoA + Acetyl-CoA <=> CoA + 3-Oxotetradecanoyl-CoA (R03858, EC 2.3.1.16). Catalysed by acetyl-CoA acyltransferase: KYT87_12430, KYT87_16685, KYT87_18965, KYT87_27270.
Step 9: Lauroyl-CoA <=> 2-trans-Dodecenoyl-CoA. Lauroyl-CoA + FAD <=> 2-trans-Dodecenoyl-CoA + FADH2 (R03857, EC 1.3.8.7, 1.3.8.8, 1.3.99.-). Catalysed by acyl-CoA dehydrogenase: KYT87_02425, KYT87_11435, KYT87_13530, KYT87_26100; long-chain-acyl-CoA dehydrogenase: KYT87_20610; acyl-CoA dehydrogenase: KYT87_03880, KYT87_18940.
Step 10: 2-trans-Dodecenoyl-CoA <=> (S)-3-Hydroxydodecanoyl-CoA. (S)-3-Hydroxydodecanoyl-CoA <=> 2-trans-Dodecenoyl-CoA + H2O (R04170, EC 4.2.1.17). Catalysed by enoyl-CoA hydratase: KYT87_01755; 3-hydroxyacyl-CoA dehydrogenase / enoyl-CoA hydratase / 3-hydroxybutyryl-CoA epimerase: KYT87_18950.
Step 11: (S)-3-Hydroxydodecanoyl-CoA <=> 3-Oxododecanoyl-CoA. (S)-3-Hydroxydodecanoyl-CoA + NAD+ <=> 3-Oxododecanoyl-CoA + NADH + H+ (R04741, EC 1.1.1.35). Catalysed by 3-hydroxyacyl-CoA dehydrogenase / enoyl-CoA hydratase / 3-hydroxybutyryl-CoA epimerase: KYT87_18950; 3-hydroxyacyl-CoA dehydrogenase: KYT87_12435, KYT87_16535, KYT87_18960, KYT87_20125.
Step 12: 3-Oxododecanoyl-CoA <=> Decanoyl-CoA + Acetyl-CoA. Decanoyl-CoA + Acetyl-CoA <=> CoA + 3-Oxododecanoyl-CoA (R04742, EC 2.3.1.16). Catalysed by acetyl-CoA acyltransferase: KYT87_12430, KYT87_16685, KYT87_18965, KYT87_27270.
Step 13: Decanoyl-CoA <=> trans-Dec-2-enoyl-CoA. Decanoyl-CoA + FAD <=> trans-Dec-2-enoyl-CoA + FADH2 (R04754, EC 1.3.8.7, 1.3.8.8, 1.3.99.-). Catalysed by acyl-CoA dehydrogenase: KYT87_02425, KYT87_11435, KYT87_13530, KYT87_26100; long-chain-acyl-CoA dehydrogenase: KYT87_20610; acyl-CoA dehydrogenase: KYT87_03880, KYT87_18940.
Step 14: trans-Dec-2-enoyl-CoA <=> (S)-Hydroxydecanoyl-CoA. (S)-Hydroxydecanoyl-CoA <=> trans-Dec-2-enoyl-CoA + H2O (R04744, EC 4.2.1.17). Catalysed by enoyl-CoA hydratase: KYT87_01755; 3-hydroxyacyl-CoA dehydrogenase / enoyl-CoA hydratase / 3-hydroxybutyryl-CoA epimerase: KYT87_18950.
Step 15: (S)-Hydroxydecanoyl-CoA <=> 3-Oxodecanoyl-CoA. (S)-Hydroxydecanoyl-CoA + NAD+ <=> 3-Oxodecanoyl-CoA + NADH + H+ (R04743, EC 1.1.1.35). Catalysed by 3-hydroxyacyl-CoA dehydrogenase: KYT87_12435, KYT87_16535, KYT87_18960, KYT87_20125.
Step 16: 3-Oxodecanoyl-CoA <=> Octanoyl-CoA + Acetyl-CoA. Octanoyl-CoA + Acetyl-CoA <=> CoA + 3-Oxodecanoyl-CoA (R03778, EC 2.3.1.16). Catalysed by acetyl-CoA acyltransferase: KYT87_12430, KYT87_16685, KYT87_18965, KYT87_27270.
Step 17: Octanoyl-CoA <=> trans-Oct-2-enoyl-CoA. Octanoyl-CoA + FAD <=> trans-Oct-2-enoyl-CoA + FADH2 (R03777, EC 1.3.8.7, 1.3.8.8, 1.3.99.-). Catalysed by acyl-CoA dehydrogenase: KYT87_02425, KYT87_11435, KYT87_13530, KYT87_26100; long-chain-acyl-CoA dehydrogenase: KYT87_20610; acyl-CoA dehydrogenase: KYT87_03880, KYT87_18940.
Step 18: trans-Oct-2-enoyl-CoA <=> (S)-3-Hydroxyoctanoyl-CoA. (S)-3-Hydroxyoctanoyl-CoA <=> trans-Oct-2-enoyl-CoA + H2O (R04746, EC 4.2.1.17). Catalysed by enoyl-CoA hydratase: KYT87_01755; 3-hydroxyacyl-CoA dehydrogenase / enoyl-CoA hydratase / 3-hydroxybutyryl-CoA epimerase: KYT87_18950.
Step 19: (S)-3-Hydroxyoctanoyl-CoA <=> 3-Oxooctanoyl-CoA. (S)-3-Hydroxyoctanoyl-CoA + NAD+ <=> 3-Oxooctanoyl-CoA + NADH + H+ (R04745, EC 1.1.1.35). Catalysed by 3-hydroxyacyl-CoA dehydrogenase / enoyl-CoA hydratase / 3-hydroxybutyryl-CoA epimerase: KYT87_18950; 3-hydroxyacyl-CoA dehydrogenase: KYT87_12435, KYT87_16535, KYT87_18960, KYT87_20125.
Step 20: 3-Oxooctanoyl-CoA <=> Hexanoyl-CoA + Acetyl-CoA. Hexanoyl-CoA + Acetyl-CoA <=> CoA + 3-Oxooctanoyl-CoA (R04747, EC 2.3.1.16). Catalysed by acetyl-CoA acyltransferase: KYT87_12430, KYT87_16685, KYT87_18965, KYT87_27270.
Step 21: Hexanoyl-CoA <=> trans-Hex-2-enoyl-CoA. Hexanoyl-CoA + FAD <=> trans-Hex-2-enoyl-CoA + FADH2 (R04751, EC 1.3.8.1, 1.3.8.7, 1.3.8.8, 1.3.99.-). Catalysed by butyryl-CoA dehydrogenase: KYT87_13045; acyl-CoA dehydrogenase: KYT87_02425, KYT87_11435, KYT87_13530, KYT87_26100; long-chain-acyl-CoA dehydrogenase: KYT87_20610; acyl-CoA dehydrogenase: KYT87_03880, KYT87_18940.
Step 22: trans-Hex-2-enoyl-CoA <=> (S)-Hydroxyhexanoyl-CoA. (S)-Hydroxyhexanoyl-CoA <=> trans-Hex-2-enoyl-CoA + H2O (R04749, EC 4.2.1.17). Catalysed by enoyl-CoA hydratase: KYT87_01755; 3-hydroxyacyl-CoA dehydrogenase / enoyl-CoA hydratase / 3-hydroxybutyryl-CoA epimerase: KYT87_18950.
Step 23: (S)-Hydroxyhexanoyl-CoA <=> 3-Oxohexanoyl-CoA. (S)-Hydroxyhexanoyl-CoA + NAD+ <=> 3-Oxohexanoyl-CoA + NADH + H+ (R04748, EC 1.1.1.35). Catalysed by 3-hydroxyacyl-CoA dehydrogenase / enoyl-CoA hydratase / 3-hydroxybutyryl-CoA epimerase: KYT87_18950; 3-hydroxyacyl-CoA dehydrogenase: KYT87_12435, KYT87_16535, KYT87_18960, KYT87_20125.
Step 24: 3-Oxohexanoyl-CoA <=> Butanoyl-CoA + Acetyl-CoA. Acetyl-CoA + Butanoyl-CoA <=> CoA + 3-Oxohexanoyl-CoA (R01177, EC 2.3.1.16, 2.3.1.9). Catalysed by acetyl-CoA C-acetyltransferase: KYT87_00515, KYT87_15850, KYT87_18555, KYT87_18945; acetyl-CoA acyltransferase: KYT87_12430, KYT87_16685, KYT87_18965, KYT87_27270.
Step 25: Butanoyl-CoA <=> Crotonoyl-CoA. Butanoyl-CoA + FAD <=> FADH2 + Crotonoyl-CoA (R01175, EC 1.3.8.1, 1.3.8.7, 1.3.99.-). Catalysed by butyryl-CoA dehydrogenase: KYT87_13045; acyl-CoA dehydrogenase: KYT87_02425, KYT87_11435, KYT87_13530, KYT87_26100; acyl-CoA dehydrogenase: KYT87_03880, KYT87_18940.
Step 26: Crotonoyl-CoA <=> (S)-3-Hydroxybutanoyl-CoA. (S)-3-Hydroxybutanoyl-CoA <=> Crotonoyl-CoA + H2O (R03026, EC 4.2.1.17). Catalysed by enoyl-CoA hydratase: KYT87_01755; 3-hydroxyacyl-CoA dehydrogenase / enoyl-CoA hydratase / 3-hydroxybutyryl-CoA epimerase: KYT87_18950.
Step 27: (S)-3-Hydroxybutanoyl-CoA <=> Acetoacetyl-CoA. (S)-3-Hydroxybutanoyl-CoA + NAD+ <=> Acetoacetyl-CoA + NADH + H+ (R01975, EC 1.1.1.35). Catalysed by 3-hydroxyacyl-CoA dehydrogenase / enoyl-CoA hydratase / 3-hydroxybutyryl-CoA epimerase: KYT87_18950; 3-hydroxyacyl-CoA dehydrogenase: KYT87_12435, KYT87_16535, KYT87_18960, KYT87_20125.
Step 28: Acetoacetyl-CoA <=> Acetyl-CoA. 2 Acetyl-CoA <=> CoA + Acetoacetyl-CoA (R00238, EC 2.3.1.16, 2.3.1.9). Catalysed by acetyl-CoA C-acetyltransferase: KYT87_00515, KYT87_15850, KYT87_18555, KYT87_18945; acetyl-CoA acyltransferase: KYT87_12430, KYT87_16685, KYT87_18965, KYT87_27270.

Citrate cycle (TCA cycle, Krebs cycle) (module M00009, complete in this genome)
Step 1: Acetyl-CoA + Oxaloacetate <=> Citrate. Citrate + CoA <=> Acetyl-CoA + H2O + Oxaloacetate (R00351, EC 2.3.3.1, 2.3.3.5). Catalysed by citrate synthase: KYT87_06940, KYT87_26965; 2-methylcitrate synthase: prpC (KYT87_06895).
Step 2: Citrate <=> Isocitrate. Citrate <=> cis-Aconitate + H2O (R01325, EC 4.2.1.3). Catalysed by aconitate hydratase 2 / 2-methylisocitrate dehydratase: acnB (KYT87_18610); aconitate hydratase A / 2-methylisocitrate dehydratase: acnA (KYT87_18635), acnA (KYT87_23695). Then: Isocitrate <=> cis-Aconitate + H2O (R01900, EC 4.2.1.3). Catalysed by aconitate hydratase 2 / 2-methylisocitrate dehydratase: acnB; aconitate hydratase A / 2-methylisocitrate dehydratase: acnA. Alternatively: Citrate <=> Isocitrate (R01324, EC 4.2.1.3). Catalysed by aconitate hydratase 2 / 2-methylisocitrate dehydratase: acnB; aconitate hydratase A / 2-methylisocitrate dehydratase: acnA.
Step 3: Isocitrate <=> 2-Oxoglutarate. Isocitrate + NADP+ <=> Oxalosuccinate + NADPH + H+ (R01899, EC 1.1.1.42). Catalysed by isocitrate dehydrogenase: icd (KYT87_05465), KYT87_14950. Then: Oxalosuccinate <=> 2-Oxoglutarate + CO2 (R00268, EC 1.1.1.42). Catalysed by isocitrate dehydrogenase: icd, KYT87_14950. Alternatively: Isocitrate + NADP+ <=> 2-Oxoglutarate + CO2 + NADPH + H+ (R00267, EC 1.1.1.42). Catalysed by isocitrate dehydrogenase: icd, KYT87_14950.
Step 4: 2-Oxoglutarate + Enzyme N6-(lipoyl)lysine => [Dihydrolipoyllysine-residue succinyltransferase] S-succinyldihydrolipoyllysine. 2-Oxoglutarate + Thiamin diphosphate <=> 3-Carboxy-1-hydroxypropyl-ThPP + CO2 (R00621, EC 1.2.4.2). Catalysed by 2-oxoglutarate dehydrogenase E1 component: KYT87_07010. Then: 3-Carboxy-1-hydroxypropyl-ThPP + Enzyme N6-(lipoyl)lysine <=> [Dihydrolipoyllysine-residue succinyltransferase] S-succinyldihydrolipoyllysine + Thiamin diphosphate (R03316, EC 1.2.4.2). Catalysed by 2-oxoglutarate dehydrogenase E1 component: KYT87_07010. Alternatively: 2-Oxoglutarate + Enzyme N6-(lipoyl)lysine <=> [Dihydrolipoyllysine-residue succinyltransferase] S-succinyldihydrolipoyllysine + CO2 (R01700, EC 1.2.4.2). Catalysed by 2-oxoglutarate dehydrogenase E1 component: KYT87_07010.
Step 5: [Dihydrolipoyllysine-residue succinyltransferase] S-succinyldihydrolipoyllysine => Succinyl-CoA + Enzyme N6-(dihydrolipoyl)lysine. Succinyl-CoA + Enzyme N6-(dihydrolipoyl)lysine <=> CoA + [Dihydrolipoyllysine-residue succinyltransferase] S-succinyldihydrolipoyllysine (R02570, EC 2.3.1.61). Catalysed by 2-oxoglutarate dehydrogenase E2 component (dihydrolipoamide succinyltransferase): odhB (KYT87_07015).
Step 6: Enzyme N6-(dihydrolipoyl)lysine <=> Enzyme N6-(lipoyl)lysine. Enzyme N6-(dihydrolipoyl)lysine + NAD+ <=> Enzyme N6-(lipoyl)lysine + NADH + H+ (R07618, EC 1.8.1.4). Catalysed by dihydrolipoyl dehydrogenase: lpdA (KYT87_07020), lpdA (KYT87_10690), lpdA (KYT87_11050), KYT87_13295, lpdA (KYT87_26810).
Step 7: Succinyl-CoA <=> Succinate. ATP + Succinate + CoA <=> ADP + Orthophosphate + Succinyl-CoA (R00405, EC 6.2.1.5). Catalysed by succinyl-CoA synthetase alpha subunit: sucD (KYT87_08005); succinyl-CoA synthetase beta subunit: sucC (KYT87_08000). Alternatively: Succinyl-CoA + Acetate <=> Acetyl-CoA + Succinate (R10343, EC 2.8.3.18). Catalysed by succinyl-CoA:acetate CoA-transferase: KYT87_20835.
Step 8: Succinate <=> Fumarate. Quinone + Succinate <=> Hydroquinone + Fumarate (R02164, EC 1.3.5.1). Catalysed by succinate dehydrogenase flavoprotein subunit: sdhA (KYT87_06925); succinate dehydrogenase iron-sulfur subunit: KYT87_06930; succinate dehydrogenase cytochrome b subunit: sdhC (KYT87_06915); succinate dehydrogenase membrane anchor subunit: sdhD (KYT87_06920).
Step 9: Fumarate <=> (S)-Malate. (S)-Malate <=> Fumarate + H2O (R01082, EC 4.2.1.2). Catalysed by fumarate hydratase, class I: KYT87_03930; fumarate hydratase, class II: fumC (KYT87_04090).
Step 10: (S)-Malate <=> Oxaloacetate. (S)-Malate + NAD+ <=> Oxaloacetate + NADH + H+ (R00342, EC 1.1.1.37). Catalysed by malate dehydrogenase: KYT87_06905.

De novo purine biosynthesis, PRPP + glutamine => IMP (module M00048, complete in this genome)
Step 1: 5-Phospho-alpha-D-ribose 1-diphosphate + L-Glutamine <=> 5-Phosphoribosylamine. 5-Phosphoribosylamine + Diphosphate + L-Glutamate <=> L-Glutamine + 5-Phospho-alpha-D-ribose 1-diphosphate + H2O (R01072, EC 2.4.2.14). Catalysed by amidophosphoribosyltransferase: purF (KYT87_11470).
Step 2: 5-Phosphoribosylamine <=> 5'-Phosphoribosylglycinamide. ATP + 5-Phosphoribosylamine + Glycine <=> ADP + Orthophosphate + 5'-Phosphoribosylglycinamide (R04144, EC 6.3.4.13). Catalysed by phosphoribosylamine---glycine ligase: purD (KYT87_08795).
Step 3: 5'-Phosphoribosylglycinamide <=> 5'-Phosphoribosyl-N-formylglycinamide. 10-Formyltetrahydrofolate + 5'-Phosphoribosylglycinamide <=> Tetrahydrofolate + 5'-Phosphoribosyl-N-formylglycinamide (R04325, EC 2.1.2.2). Catalysed by phosphoribosylglycinamide formyltransferase 1: purN (KYT87_17035). Alternatively: Formate + ATP + 5'-Phosphoribosylglycinamide <=> ADP + Orthophosphate + 5'-Phosphoribosyl-N-formylglycinamide (R06974, EC 6.3.1.21). Catalysed by phosphoribosylglycinamide formyltransferase 2: purT (KYT87_28055).
Step 4: 5'-Phosphoribosyl-N-formylglycinamide <=> 2-(Formamido)-N1-(5'-phosphoribosyl)acetamidine. ATP + 5'-Phosphoribosyl-N-formylglycinamide + L-Glutamine + H2O <=> ADP + Orthophosphate + 2-(Formamido)-N1-(5'-phosphoribosyl)acetamidine + L-Glutamate (R04463, EC 6.3.5.3). Catalysed by phosphoribosylformylglycinamidine synthase: purL (KYT87_16295).
Step 5: 2-(Formamido)-N1-(5'-phosphoribosyl)acetamidine <=> Aminoimidazole ribotide. ATP + 2-(Formamido)-N1-(5'-phosphoribosyl)acetamidine <=> ADP + Orthophosphate + Aminoimidazole ribotide (R04208, EC 6.3.3.1). Catalysed by phosphoribosylformylglycinamidine cyclo-ligase: purM (KYT87_04060).
Step 6: Aminoimidazole ribotide <=> 5-Carboxyamino-1-(5-phospho-D-ribosyl)imidazole. ATP + Aminoimidazole ribotide + HCO3- <=> ADP + Orthophosphate + 5-Carboxyamino-1-(5-phospho-D-ribosyl)imidazole (R07404, EC 6.3.4.18). Catalysed by 5-(carboxyamino)imidazole ribonucleotide synthase: KYT87_22620.
Step 7: 5-Carboxyamino-1-(5-phospho-D-ribosyl)imidazole <=> 1-(5-Phospho-D-ribosyl)-5-amino-4-imidazolecarboxylate (R07405, EC 5.4.99.18). Catalysed by 5-(carboxyamino)imidazole ribonucleotide mutase: purE (KYT87_22625).
Step 8: 1-(5-Phospho-D-ribosyl)-5-amino-4-imidazolecarboxylate <=> 1-(5'-Phosphoribosyl)-5-amino-4-(N-succinocarboxamide)-imidazole. ATP + 1-(5-Phospho-D-ribosyl)-5-amino-4-imidazolecarboxylate + L-Aspartate <=> ADP + Orthophosphate + 1-(5'-Phosphoribosyl)-5-amino-4-(N-succinocarboxamide)-imidazole (R04591, EC 6.3.2.6). Catalysed by phosphoribosylaminoimidazole-succinocarboxamide synthase: KYT87_22640.
Step 9: 1-(5'-Phosphoribosyl)-5-amino-4-(N-succinocarboxamide)-imidazole <=> 1-(5'-Phosphoribosyl)-5-amino-4-imidazolecarboxamide. 1-(5'-Phosphoribosyl)-5-amino-4-(N-succinocarboxamide)-imidazole <=> Fumarate + 1-(5'-Phosphoribosyl)-5-amino-4-imidazolecarboxamide (R04559, EC 4.3.2.2). Catalysed by adenylosuccinate lyase: purB (KYT87_08230).
Step 10: 1-(5'-Phosphoribosyl)-5-amino-4-imidazolecarboxamide <=> 1-(5'-Phosphoribosyl)-5-formamido-4-imidazolecarboxamide. 10-Formyltetrahydrofolate + 1-(5'-Phosphoribosyl)-5-amino-4-imidazolecarboxamide <=> Tetrahydrofolate + 1-(5'-Phosphoribosyl)-5-formamido-4-imidazolecarboxamide (R04560, EC 2.1.2.3). Catalysed by phosphoribosylaminoimidazolecarboxamide formyltransferase / IMP cyclohydrolase: purH (KYT87_04455).
Step 11: 1-(5'-Phosphoribosyl)-5-formamido-4-imidazolecarboxamide <=> IMP. IMP + H2O <=> 1-(5'-Phosphoribosyl)-5-formamido-4-imidazolecarboxamide (R01127, EC 3.5.4.10). Catalysed by phosphoribosylaminoimidazolecarboxamide formyltransferase / IMP cyclohydrolase: purH.

Valine/isoleucine biosynthesis, pyruvate => valine / 2-oxobutanoate => isoleucine (module M00019, complete in this genome)
Step 1: Pyruvate <=> (S)-2-Acetolactate. (S)-2-Acetolactate + CO2 <=> 2 Pyruvate (R00226, EC 2.2.1.6). Catalysed by acetolactate synthase I/II/III large subunit: ilvB (KYT87_00290), KYT87_03490, KYT87_05720, KYT87_12860, KYT87_14740, KYT87_22485, KYT87_22560, KYT87_24670; acetolactate synthase I/III small subunit: ilvN (KYT87_05725).
Step 2: (S)-2-Acetolactate <=> 3-Hydroxy-3-methyl-2-oxobutanoic acid (R05071, EC 1.1.1.86). Catalysed by ketol-acid reductoisomerase: ilvC (KYT87_05730).
Step 3: 3-Hydroxy-3-methyl-2-oxobutanoic acid => (R)-2,3-Dihydroxy-3-methylbutanoate. (R)-2,3-Dihydroxy-3-methylbutanoate + NADP+ <=> 3-Hydroxy-3-methyl-2-oxobutanoic acid + NADPH + H+ (R04440, EC 1.1.1.86). Catalysed by ketol-acid reductoisomerase: ilvC.
- Alternative to steps 2-3: (S)-2-Acetolactate => (R)-2,3-Dihydroxy-3-methylbutanoate. (R)-2,3-Dihydroxy-3-methylbutanoate + NADP+ <=> (S)-2-Acetolactate + NADPH + H+ (R04439, EC 1.1.1.86). Catalysed by ketol-acid reductoisomerase: ilvC.
Step 4: (R)-2,3-Dihydroxy-3-methylbutanoate <=> 3-Methyl-2-oxobutanoic acid. (R)-2,3-Dihydroxy-3-methylbutanoate <=> 3-Methyl-2-oxobutanoic acid + H2O (R04441, EC 4.2.1.9). Catalysed by dihydroxy-acid dehydratase: ilvD (KYT87_03285), ilvD (KYT87_26820).
Step 5: 3-Methyl-2-oxobutanoic acid <=> L-Valine. L-Valine + 2-Oxoglutarate <=> 3-Methyl-2-oxobutanoic acid + L-Glutamate (R01214, EC 2.6.1.42). Catalysed by branched-chain amino acid aminotransferase: KYT87_06350.
Step 6: New starting compound: 2-Oxobutanoate <=> (S)-2-Aceto-2-hydroxybutanoate. Pyruvate + 2-Oxobutanoate <=> (S)-2-Aceto-2-hydroxybutanoate + CO2 (R08648, EC 2.2.1.6). Catalysed by acetolactate synthase I/II/III large subunit: ilvB, KYT87_03490, KYT87_05720, KYT87_12860, KYT87_14740, KYT87_22485, KYT87_22560, KYT87_24670; acetolactate synthase I/III small subunit: ilvN.
Step 7: (S)-2-Aceto-2-hydroxybutanoate <=> (R)-3-Hydroxy-3-methyl-2-oxopentanoate (R05069, EC 1.1.1.86). Catalysed by ketol-acid reductoisomerase: ilvC.
Step 8: (R)-3-Hydroxy-3-methyl-2-oxopentanoate => (R)-2,3-Dihydroxy-3-methylpentanoate. (R)-2,3-Dihydroxy-3-methylpentanoate + NADP+ <=> (R)-3-Hydroxy-3-methyl-2-oxopentanoate + NADPH + H+ (R05068, EC 1.1.1.86). Catalysed by ketol-acid reductoisomerase: ilvC.
Step 9: (R)-2,3-Dihydroxy-3-methylpentanoate <=> (S)-3-Methyl-2-oxopentanoic acid. (R)-2,3-Dihydroxy-3-methylpentanoate <=> (S)-3-Methyl-2-oxopentanoic acid + H2O (R05070, EC 4.2.1.9). Catalysed by dihydroxy-acid dehydratase: ilvD.
Step 10: (S)-3-Methyl-2-oxopentanoic acid <=> L-Isoleucine. L-Isoleucine + 2-Oxoglutarate <=> (S)-3-Methyl-2-oxopentanoic acid + L-Glutamate (R02199, EC 2.6.1.42). Catalysed by branched-chain amino acid aminotransferase: KYT87_06350.
